One subsystem of SRR9275132.asm1 (Gibbons-Lab/2021_microbiome_course_data), a genome-scale metabolic model of an organism or community that the file does not name: 5 reactions and 7 genes.
The model file names no subsystems; reactions are grouped by the subsystem or pathway that their identifiers have in BiGG, VMH, KEGG or MetaCyc, so a group may be only a fragment of its pathway.

- Formaldehyde + H2O + NAD+ → Formate + 2 H+ + NADH in the cytosol. Aldehyde dehydrogenase  formaldehyde  NAD (EC 1.2.1.46), encoded by k141_34_68 or k141_847_121.
- 2 H+ [cytosol] + Menaquinol 8 [cytosol] + 0.5 O2 [cytosol] → H2O [cytosol] + 2 H+ [extracellular space] + Menaquinone 8 [cytosol]. CYTBD2, encoded by k141_284_116 and k141_680_177.
- Ethanolamine + Reduced FMN + O2 → Acetaldehyde + FMN C17H19N4O9P + Nitrite + 6 H+ in the cytosol. Nitronate Monooxygenase, encoded by k141_575_1 or k141_680_168.
- Carboxymycobactin T (R=8 carbon, final carbon is carboxyl group) [cytosol] + Iron (Fe3+) [extracellular space] → Iron(III) chelated carboxymycobactin T (R=8 carbon, final carbon is carboxyl group) [cytosol]. CMCBTFL, encoded by k141_386_192.
- Iron(III) chelated carboxymycobactin T (R=8 carbon, final carbon is carboxyl group) → Carboxymycobactin T (R=8 carbon, final carbon is carboxyl group) + Iron (Fe3+) + H+ in the cytosol. CMCBTFU, encoded by k141_386_192.

Genes: k141_34_68, k141_847_121, k141_386_192, k141_284_116, k141_680_177, k141_575_1, k141_680_168

Subsystem: Redox Metabolism